Fatty acid elongation in an organism or community that the file does not name
Subsystem of TBE6-bin-01_model_KBase_model (celawson87/reverseEcology), a genome-scale metabolic model of an organism or community that the file does not name. It holds 18 reactions and 3 genes.
The model file names no subsystems; reactions are grouped by the subsystem or pathway that their identifiers have in BiGG, VMH, KEGG or MetaCyc, so a group may be only a fragment of its pathway.

1. (S)-3-Hydroxyhexadecanoyl-CoA:NAD+ oxidoreductase, EC 1.1.1.211, 1.1.1.35
   NAD + (S)-3-Hydroxyhexadecanoyl-CoA <-> NADH + H+ + 3-Oxopalmitoyl-CoA  (cytosol_0)
   Genes: ((TBE6-bin-01.genome.CDS.2638)) or ((TBE6-bin-01.genome.CDS.2638))

2. myristoyl-CoA:acetylCoA C-myristoyltransferase, EC 2.3.1.155, 2.3.1.16
   Acetyl-CoA + Myristoyl-CoA <-> CoA + 3-Oxopalmitoyl-CoA  (cytosol_0)
   Genes: TBE6-bin-01.genome.CDS.2637

3. Hexanoyl-CoA:acetyl-CoA C-acyltransferase, EC 2.3.1.16
   Acetyl-CoA + Hexanoyl-CoA <-> CoA + 3-Oxooctanoyl-CoA  (cytosol_0)
   Genes: TBE6-bin-01.genome.CDS.2637

4. (S)-Hydroxyoctanoyl-CoA:NAD+ oxidoreductase, EC 1.1.1.211, 1.1.1.35
   NAD + (S)-Hydroxyoctanoyl-CoA <-> NADH + H+ + 3-Oxooctanoyl-CoA  (cytosol_0)
   Genes: ((TBE6-bin-01.genome.CDS.2638)) or ((TBE6-bin-01.genome.CDS.2638))

5. (S)-Hydroxydecanoyl-CoA hydro-lyase, EC 4.2.1.17, 4.2.1.74
   (S)-Hydroxydecanoyl-CoA <-> H2O + (2E)-Decenoyl-CoA  (cytosol_0)
   Genes: TBE6-bin-01.genome.CDS.1442 or TBE6-bin-01.genome.CDS.2638

6. (S)-3-Hydroxydodecanoyl-CoA hydro-lyase, EC 4.2.1.17, 4.2.1.74
   (S)-3-Hydroxydodecanoyl-CoA <-> H2O + (2E)-Dodecenoyl-CoA  (cytosol_0)
   Genes: TBE6-bin-01.genome.CDS.1442 or TBE6-bin-01.genome.CDS.2638

7. (S)-3-Hydroxytetradecanoyl-CoA:NAD+ oxidoreductase, EC 1.1.1.211, 1.1.1.35
   NAD + (S)-3-Hydroxytetradecanoyl-CoA <-> NADH + H+ + 3-Oxotetradecanoyl-CoA  (cytosol_0)
   Genes: ((TBE6-bin-01.genome.CDS.2638)) or ((TBE6-bin-01.genome.CDS.2638))

8. Lauroyl-CoA:acetyl-CoA C-acyltransferase, EC 2.3.1.16
   Acetyl-CoA + Lauroyl-CoA <-> CoA + 3-Oxotetradecanoyl-CoA  (cytosol_0)
   Genes: TBE6-bin-01.genome.CDS.2637

9. (S)-3-Hydroxyhexadecanoyl-CoA hydro-lyase, EC 4.2.1.17, 4.2.1.74
   (S)-3-Hydroxyhexadecanoyl-CoA <-> H2O + (2E)-Hexadecenoyl-CoA  (cytosol_0)
   Genes: TBE6-bin-01.genome.CDS.1442 or TBE6-bin-01.genome.CDS.2638

10. (S)-Hydroxydecanoyl-CoA:NAD+ oxidoreductase, EC 1.1.1.211, 1.1.1.35
   NAD + (S)-Hydroxydecanoyl-CoA <-> NADH + H+ + 3-Oxodecanoyl-CoA  (cytosol_0)
   Genes: ((TBE6-bin-01.genome.CDS.2638)) or ((TBE6-bin-01.genome.CDS.2638))

11. Octanoyl-CoA:acetyl-CoA C-acyltransferase, EC 2.3.1.16
   Acetyl-CoA + Octanoyl-CoA <-> CoA + 3-Oxodecanoyl-CoA  (cytosol_0)
   Genes: TBE6-bin-01.genome.CDS.2637

12. (S)-Hydroxyoctanoyl-CoA hydro-lyase, EC 4.2.1.17, 4.2.1.74
   (S)-Hydroxyoctanoyl-CoA <-> H2O + (2E)-Octenoyl-CoA  (cytosol_0)
   Genes: TBE6-bin-01.genome.CDS.1442 or TBE6-bin-01.genome.CDS.2638

13. Decanoyl-CoA:acetyl-CoA C-acyltransferase, EC 2.3.1.16
   Acetyl-CoA + Decanoyl-CoA <-> CoA + 3-Oxododecanoyl-CoA  (cytosol_0)
   Genes: TBE6-bin-01.genome.CDS.2637

14. (S)-3-Hydroxydodecanoyl-CoA:NAD+ oxidoreductase, EC 1.1.1.211, 1.1.1.35
   NAD + (S)-3-Hydroxydodecanoyl-CoA <-> NADH + H+ + 3-Oxododecanoyl-CoA  (cytosol_0)
   Genes: ((TBE6-bin-01.genome.CDS.2638)) or ((TBE6-bin-01.genome.CDS.2638))

15. (3S)-3-Hydroxyacyl-CoA:NAD+ oxidoreductase, EC 1.1.1.-, 1.1.1.211, 1.1.1.35
   NAD + (S)-3-Hydroxyacyl-CoA <-> NADH + H+ + 3-Oxoacyl-CoA  (cytosol_0)
   Genes: TBE6-bin-01.genome.CDS.2638

16. (S)-Hydroxyhexanoyl-CoA:NAD+ oxidoreductase, EC 1.1.1.211, 1.1.1.35
   NAD + (S)-Hydroxyhexanoyl-CoA <-> NADH + H+ + 3-Oxohexanoyl-CoA  (cytosol_0)
   Genes: ((TBE6-bin-01.genome.CDS.2638)) or ((TBE6-bin-01.genome.CDS.2638))

17. butanoyl CoA acetyl CoA C butanoyltransferase, EC 2.3.1.16, 2.3.1.9
   Acetyl-CoA + Butyryl-CoA <-> CoA + 3-Oxohexanoyl-CoA  (cytosol_0)
   Genes: TBE6-bin-01.genome.CDS.2637

18. (S)-3-Hydroxytetradecanoyl-CoA hydro-lyase, EC 4.2.1.17, 4.2.1.74
   (S)-3-Hydroxytetradecanoyl-CoA <-> H2O + (2E)-Tetradecenoyl-CoA  (cytosol_0)
   Genes: TBE6-bin-01.genome.CDS.2638 or TBE6-bin-01.genome.CDS.1442